UDP-N-acetyl-D-galactosamine biosynthesis II in Bacteroides uniformis ATCC 8492
Subsystem of Generated by homology with MetaCyc database (JunGeng/Microbiota-D3), a genome-scale metabolic model of Bacteroides uniformis ATCC 8492. It holds 4 reactions and 11 genes.

- alpha-D-glucosamine 6-phosphate + H2O <-> ammonium + beta-D-fructofuranose 6-phosphate in the system. glucosamine 6-phosphate isomerase;glucosamine-6-phosphate deaminase (EC 3.5.99.6), encoded by nagB [WP_005823882.1] or WP_005826674.1 or QWU49_RS18660 [WP_005833056.1].
- D-glucose-6-phosphate <-> beta-D-fructofuranose 6-phosphate in the system. phosphohexose isomerase;phosphoglucose isomerase;glucose-6-phosphate isomerase;Glucose-6-phosphate isomerase;glucose 6-phosphate isomerase (EC 5.3.1.9), encoded by QWU49_RS19025 [WP_005827213.1] or QWU49_RS08850 [WP_009037083.1].
- ATP + D-Glucose -> ADP + D-glucose-6-phosphate + H+ in the system. glucokinase;alpha-D-glucopyranose 6-kinase;ATP:D-glucose 6-phosphotransferase;hexokinase (EC 2.7.1.1, 2.7.1.2), encoded by QWU49_RS08855 [WP_005823650.1] or QWU49_RS08260 [WP_005823887.1] or QWU49_RS18665 [WP_005827039.1] or QWU49_RS11725 [WP_005827914.1] or QWU49_RS00705 [WP_005833328.1].
- UDP-N-acetyl-alpha-D-glucosamine <-> UDP-N-acetyl-alpha-D-galactosamine in the system. UDP-N-acetylglucosamine C4-epimerase;UDP-N-acetylgalactosamine 4-epimerase;UDP-N-acetylglucosamine 4-epimerase;UDP-N-acetylglucosamine 4'-epimerase;UDP-N-acetyl-glucosamine 4-epimerase (EC 5.1.3.7), encoded by galE [WP_005829134.1].

Genes: nagB, WP_005826674.1, QWU49_RS18660, QWU49_RS08855, QWU49_RS08260, QWU49_RS18665, QWU49_RS11725, QWU49_RS00705, galE, QWU49_RS19025, QWU49_RS08850